One subsystem of AGORA2 Streptococcus pneumoniae 2081074, a genome-scale metabolic model of Streptococcus pneumoniae 2081074, version 2.01: 23 reactions and 17 genes.

reaction | equation | compartment | EC | gene rule | PMID
4-amino-4-deoxychorismate synthase | chorismate + L-glutamine → 4-amino-4-deoxychorismate + L-glutamate | cytosol | 2.6.1.85 | 914137.3.1961_21.peg or 914137.3.869_22.peg | -
dihydrofolate synthase | ATP + Dihydropteroate + L-glutamate → ADP + 7,8-Dihydrofolate + H+ + phosphate | cytosol | 6.3.2.12 | 914137.3.237_11_19.peg or 914137.3.332_11_19.peg | -
dihydrofolate reductase | 7,8-Dihydrofolate + NADP+ ⇌ Folate + NADPH | cytosol | 1.5.1.3 | AMCSP09_RS11455 | -
Dihydrofolate Reductase | 7,8-Dihydrofolate + H+ + NADPH ⇌ NADP+ + 5,6,7,8-Tetrahydrofolate | cytosol | 1.5.1.3 | 914137.3.1701_12.peg | -
TetrahydrofolateL-glutamate gamma-ligase (ADP-forming) | ATP + L-glutamate + 5,6,7,8-Tetrahydrofolate → ADP + H+ + phosphate + Tetrahydrofolyl-[Glu](2) | cytosol | 6.3.2.17 | 914137.3.237_11_19.peg or 914137.3.332_11_19.peg | -
Formate-Tetrahydrofolate Ligase | ATP + Formate + 5,6,7,8-Tetrahydrofolate → 10-Formyltetrahydrofolate + ADP + phosphate | cytosol | 6.3.2.17 | AMCSP09_RS09935 | -
Folylpolyglutamate Synthetase (10Fthf) | 10-Formyltetrahydrofolate + ATP + 4 L-glutamate → 10-formyltetrahydrofolate-[Glu](5) + ADP + 3 H2O + H+ + phosphate | cytosol | 6.3.2.17 | (AMCSP09_RS04575 or AMCSP09_RS05030) and (AMCSP09_RS05030 or AMCSP09_RS04575) | -
formyltetrahydrofolate deformylase | 10-Formyltetrahydrofolate + H2O → Formate + H+ + 5,6,7,8-Tetrahydrofolate | cytosol | 3.5.1.10 | - | -
Methenyltetrahydrofolate Cyclohydrolase | H2O + 5,10-Methenyltetrahydrofolate ⇌ 10-Formyltetrahydrofolate + H+ | cytosol | 3.5.4.9 | AMCSP09_RS09935 or (AMCSP09_RS05880 and AMCSP09_RS05880) | -
Meso-diaminopimelate D-dehydrogenase | meso-2,6-Diaminoheptanedioate + H2O + NADP+ ⇌ H+ + L-2-Amino-6-oxopimelate + NADPH + Ammonium | cytosol | 1.4.1.16 | 914137.3.556.peg | -
Dihydroneopterin triphosphate pyrophosphatase | 7,8-dihydroneopterin 3-triphosphate(4-) + H2O → Dihydroneopterin monophosphate + H+ + Diphosphate | cytosol | 3.6.1.- | - | -
Dihydroneopterin monophosphate dephosphorylase | Dihydroneopterin monophosphate + H2O → Dihydroneopterin + phosphate | cytosol | 3.6.1.- | - | -
dihydroneopterin aldolase | Dihydroneopterin → 2-Amino-4-hydroxy-6-hydroxymethyl-7,8-dihydropteridine + glycolaldehyde | cytosol | 4.1.2.25 | 914137.3.334_7.peg | -
dihydropteroate synthase | 2-Amino-4-hydroxy-6-hydroxymethyl-7,8-dihydropteridine + 4-Aminobenzoate → Dihydropteroate + H2O | cytosol | 2.5.1.15 | AMCSP09_RS05025 | -
2-amino-4-hydroxy-6-hydroxymethyldihydropteridine diphosphokinase | 2-Amino-4-hydroxy-6-hydroxymethyl-7,8-dihydropteridine + ATP → 2-Amino-4-hydroxy-6-hydroxymethyl-7,8-dihydropteridine diphosphate + AMP + H+ | cytosol | 2.7.6.3 | 914137.3.334_7.peg | -
dihydropteroate synthase | 2-Amino-4-hydroxy-6-hydroxymethyl-7,8-dihydropteridine diphosphate + 4-Aminobenzoate → Dihydropteroate + Diphosphate | cytosol | 2.5.1.15 | 914137.3.331.peg | -
5-Formethyltetrahydrofolate Cyclo-Ligase | 5-formyltetrahydrofolate(2-) + ATP → ADP + 5,10-Methenyltetrahydrofolate + phosphate | cytosol | 6.3.3.2 | AMCSP09_RS13285 | -
Methylenetetrahydrofolate Dehydrogenase (NADP) | 5,10-Methylenetetrahydrofolate + NADP+ ⇌ 5,10-Methenyltetrahydrofolate + NADPH | cytosol | 1.5.1.5 | AMCSP09_RS05880 and AMCSP09_RS05880 | -
methylenetetrahydrofolate reductase NADPH2 | 5-Methyltetrahydrofolate + NADP+ ⇌ 2 H+ + 5,10-Methylenetetrahydrofolate + NADPH | cytosol | 1.5.1.20 | AMCSP09_RS07300 | -
GTP 7, 8-8, 9-Dihydrolase | GTP + H2O → Formamidopyrimidine nucleoside triphosphate | cytosol | 3.5.4.16 | AMCSP09_RS05035 | -
Formamidopyrimidine Nucleoside Triphosphate 7, 8-8, 9-Dihydrolase | Formamidopyrimidine nucleoside triphosphate + H2O → 2,5-Diaminopyrimidine nucleoside triphosphate + Formate + H+ | cytosol | 3.5.4.16 | AMCSP09_RS05035 | -
GTP 7, 8-8, 9-Dihydrolase | 2,5-Diaminopyrimidine nucleoside triphosphate → 2,5-Diamino-6-(5-triphosphoryl-3,4-trihydroxy-2-oxopentyl)- amino-4-oxopyrimidine | cytosol | 3.5.4.16 | AMCSP09_RS05035 | -
2-Amino-4-Hydroxy-6- (Erythro-1, 2, 3-Trihydroxypropyl) Dihydropteridine Triphosphate 7, 8-8, 9-Dihydrolase | 7,8-dihydroneopterin 3-triphosphate(4-) + H2O → 2,5-Diamino-6-(5-triphosphoryl-3,4-trihydroxy-2-oxopentyl)- amino-4-oxopyrimidine | cytosol | 3.5.4.16 | AMCSP09_RS05035 | -

Subsystem: Folate metabolism